120 (SBRG/bigg_models): Inner Membrane
Organism: an organism or community that the file does not name
7 reactions and 1 gene.

1. Cyanate transport via proton symport (periplasm)
   H+ [periplasm] + Cyanate [periplasm] => H+ [cytosol] + Cyanate [cytosol]

2. S-methylmethionine permease (periplasm)
   H+ [periplasm] + S-Methyl-L-methionine [periplasm] => H+ [cytosol] + S-Methyl-L-methionine [cytosol]

3. 2-O-alpha-mannosyl-D-glycerate transport via PEP:Pyr PTS (periplasm)
   2(alpha-D-Mannosyl)-D-glycerate [periplasm] + Phosphoenolpyruvate [cytosol] => 2(alpha-D-Mannosyl-6-phosphate)-D-glycerate [cytosol] + Pyruvate [cytosol]

4. Psicoselysine transport via proton symport (periplasm)
   H+ [periplasm] + psicoselysine [periplasm] => H+ [cytosol] + psicoselysine [cytosol]

5. Indole transport via proton symport, irreversible (periplasm)
   H+ [cytosol] + Indole [cytosol] => H+ [periplasm] + Indole [periplasm]
   Genes: c0581

6. 3-(3-hydroxyphenyl)propionate transport via proton symport, reversible (periplasm)
   3-(3-hydroxy-phenyl)propionate [periplasm] + H+ [periplasm] <=> 3-(3-hydroxy-phenyl)propionate [cytosol] + H+ [cytosol]

7. 3-hydroxycinnamic acid transport via proton symport, reversible (periplasm)
   3-hydroxycinnamic acid [periplasm] + H+ [periplasm] <=> H+ [cytosol] + 3-hydroxycinnamic acid [cytosol]